# Cardiolipin Biosynthesis CL(18:1(9Z)/20:0/20:0/20:4(5Z,8Z,11Z,14Z)) (SMP0099495, PW100518)

Organism: Drosophila melanogaster
Category: Metabolic

## Description
Cardiolipin (CL) is an important component of the inner mitochondrial membrane where it constitutes about 20% of the total lipid composition. It is essential for the optimal function of numerous enzymes that are involved in mitochondrial energy metabolism (Wikipedia). Cardiolipin biosynthesis occurs mainly in the mitochondria, but there also exists an alternative synthesis route for CDP-diacylglycerol that takes place in the endoplasmic reticulum. This second route may supplement this pathway. All membrane-localized enzymes are coloured dark green in the image. First, dihydroxyacetone phosphate (or glycerone phosphate) from glycolysis is used by the cytosolic enzyme glycerol-3-phosphate dehydrogenase [NAD(+)] to synthesize sn-glycerol 3-phosphate. Second, the mitochondrial outer membrane enzyme glycerol-3-phosphate acyltransferase esterifies an acyl-group to the sn-1 position of sn-glycerol 3-phosphate to form 1-acyl-sn-glycerol 3-phosphate (lysophosphatidic acid or LPA). Third, the enzyme 1-acyl-sn-glycerol-3-phosphate acyltransferase converts LPA into phosphatidic acid (PA or 1,2-diacyl-sn-glycerol 3-phosphate) by esterifying an acyl-group to the sn-2 position of the glycerol backbone. PA is then transferred to the inner mitochondrial membrane to continue cardiolipin synthesis. Fourth, magnesium-dependent phosphatidate cytidylyltransferase catalyzes the conversion of PA into CDP-diacylglycerol. Fifth, CDP-diacylglycerol--glycerol-3-phosphate 3-phosphatidyltransferase synthesizes phosphatidylglycerophosphate (PGP). Sixth, phosphatidylglycerophosphatase and protein-tyrosine phosphatase dephosphorylates PGP to form phosphatidylglycerol (PG). Last, cardiolipin synthase catalyzes the synthesis of cardiolipin by transferring a phosphatidyl group from a second CDP-diacylglycerol to PG. It requires a divalent metal cation cofactor.

## Reactions
1. NADH + Dihydroxyacetone phosphate + Hydrogen Ion => NAD + Glycerol 3-phosphate; catalyst: Glycerol-3-phosphate dehydrogenase [NAD(+)], cytoplasmic (Gpdh)
2. Oleoyl-CoA + Glycerol 3-phosphate => Coenzyme A + LPA(18:1(9Z)/0:0); catalyst: BcDNA.GH07066 (mino)
3. Eicosanoyl-CoA + LPA(18:1(9Z)/0:0) => Coenzyme A + PA(18:1(9Z)/20:0); catalyst: 1-acyl-sn-glycerol-3-phosphate acyltransferase (Agpat1)
4. Transport: PA(18:1(9Z)/20:0) [Mitochondrial Outer Membrane] => PA(18:1(9Z)/20:0) [Mitochondrial Inner Membrane]
5. Cytidine triphosphate + PA(18:1(9Z)/20:0) => CDP-DG(18:1(9Z)/20:0) + Pyrophosphate; catalyst: Phosphatidate cytidylyltransferase (CdsA-RA); EC 2.7.7.41
6. CDP-DG(18:1(9Z)/20:0) + Glycerol 3-phosphate => Cytidine monophosphate + PGP(18:1(9Z)/20:0); catalyst: CDP-diacylglycerol--glycerol-3-phosphate 3-phosphatidyltransferase (PL D); EC 2.7.8.5
7. Water + PGP(18:1(9Z)/20:0) => PG(18:1(9Z)/20:0) + Phosphate; catalyst: Phosphatidylglycerophosphatase and protein-tyrosine phosphatase 1 (PTPMT1)
8. PG(18:1(9Z)/20:0) + CDP-DG(20:0/20:4(5Z,8Z,11Z,14Z)) => Cytidine monophosphate + CL(18:1(9Z)/20:0/20:0/20:4(5Z,8Z,11Z,14Z)); catalyst: Probable cardiolipin synthase (CMP-forming) (CLS)

## Linked pathways
Glycolysis via Dihydroxyacetone phosphate

## Proteins
Phosphatidate cytidylyltransferase (CdsA-RA, B6IDT4); BcDNA.GH07066 (mino, Q9Y137); 1-acyl-sn-glycerol-3-phosphate acyltransferase (Agpat1, Q9VYJ4); Glycerol-3-phosphate dehydrogenase [NAD(+)], cytoplasmic (Gpdh, Q9VML0); CDP-diacylglycerol--glycerol-3-phosphate 3-phosphatidyltransferase (PL D, Q9VE36); Phosphatidylglycerophosphatase and protein-tyrosine phosphatase 1 (PTPMT1, Q9VCI6); Probable cardiolipin synthase (CMP-forming) (CLS, Q9VBN4)

## Metabolites
CDP-DG(18:1(9Z)/20:0); CDP-DG(20:0/20:4(5Z,8Z,11Z,14Z)); CL(18:1(9Z)/20:0/20:0/20:4(5Z,8Z,11Z,14Z)); Coenzyme A; Cytidine monophosphate; Cytidine triphosphate; Dihydroxyacetone phosphate; Eicosanoyl-CoA; Glycerol 3-phosphate; Hydrogen Ion; LPA(18:1(9Z)/0:0); NAD; NADH; Oleoyl-CoA; PA(18:1(9Z)/20:0); PG(18:1(9Z)/20:0); PGP(18:1(9Z)/20:0); Phosphate; Pyrophosphate; Water